AGORA2 Mycobacterium abscessus M115: Vitamin B12 metabolism
Organism: Mycobacterium abscessus M115
31 reactions and 23 genes.
Reactions are grouped by the subsystem they have in other AGORA2 strains.

- ATP + Cobinamide + H+ <-> Adenosyl cobinamide + triphosphate(5-) in the cytoplasm. Cobinamide adenyltransferase (EC 2.5.1.17), encoded by UUM_RS0108310.
- Adenosyl cobinamide + ATP -> Adenosyl cobinamide phosphate + ADP + H+ in the cytoplasm. Adenosyl cobinamide kinase (EC 2.7.1.156), encoded by UUM_RS0114545.
- Adenosyl cobinamide phosphate + GTP + H+ -> Adenosine-GDP-cobinamide + Diphosphate in the cytoplasm. Adenosyl cobinamide phosphate guanyltransferase (EC 2.7.1.156), encoded by 1162287.3.2896_35.peg.
- Adenosine-GDP-cobinamide + N1-(alpha-D-ribosyl)-5,6-dimethylbenzimidazole -> Adenosylcobalamin + GMP + H+ in the cytoplasm. Adenosylcobalamin 5-phosphate synthase (EC 3.1.3.73), encoded by 1162287.3.2898_37.peg.
- Adenosyl cobinamide + GTP -> Adenosyl cobinamide phosphate + GDP + H+ in the cytoplasm. Adenosyl cobinamide kinase (GTP) (EC 2.7.1.156), encoded by UUM_RS0114545.
- S-Adenosyl-L-methionine + cobalt-precorrin 3 -> S-Adenosyl-L-homocysteine + cobalt-precorrin 4 in the cytoplasm. precorrin-3B C17-methyltransferase (EC 2.1.1.131), encoded by 1162287.3.3585_9.peg.
- S-Adenosyl-L-methionine + Precorrin 1 <-> S-Adenosyl-L-homocysteine + dihydrosirohydrochlorin in the cytoplasm. S adenosyl L methionine precorrin 1 C methyltransferase, encoded by UUM_RS0108380 or UUM_RS0103320.
- S-Adenosyl-L-methionine + Uroporphyrinogen III <-> S-Adenosyl-L-homocysteine + H+ + Precorrin 1 in the cytoplasm. S adenosyl L methionine uroporphyrinogen III C methyltransferase, encoded by UUM_RS0103320 or UUM_RS0108380.
- S-Adenosyl-L-methionine + dihydrosirohydrochlorin -> S-Adenosyl-L-homocysteine + H+ + Precorrin 3 A in the cytoplasm. precorrin-2 C20-methyltransferase (EC 2.1.1.130), encoded by 1162287.3.3585_9.peg.
- H+ + 0.5 O2 + Precorrin 3 A -> Precorrin 3B in the cytoplasm. Cobalamin biosynthesis protein CobG (EC 1.14.13.83), encoded by 1162287.3.3583_40.peg.
- S-Adenosyl-L-methionine + Precorrin 3B -> S-Adenosyl-L-homocysteine + 3 H+ + Precorrin 4 in the cytoplasm. precorrin-3B C17-methyltransferase (EC 2.1.1.131), encoded by 1162287.3.3585_9.peg.
- S-Adenosyl-L-methionine + Precorrin 4 -> S-Adenosyl-L-homocysteine + H+ + Precorrin 5 in the cytoplasm. precorrin-4 C11-methyltransferase (EC 2.1.1.133), encoded by 1162287.3.3587.peg.
- S-Adenosyl-L-methionine + H2O + Precorrin 5 -> Acetate + S-Adenosyl-L-homocysteine + H+ + Precorrin 6A in the cytoplasm. Precorrin 5 <=> Precorrin 6X (EC 2.1.1.152), encoded by 1162287.3.1541.peg.
- H+ + NADPH + Precorrin 6A -> NADP+ + Precorrin 6B in the cytoplasm. precorrin-6A reductase (EC 1.3.1.54), encoded by 1162287.3.3586_15.peg.
- 2 S-Adenosyl-L-methionine + Precorrin 6B -> 2 S-Adenosyl-L-homocysteine + CO2 + 2 H+ + Precorrin 8 in the cytoplasm. precorrin-6Y C5,15-methyltransferase (decarboxylating) (EC 2.1.1.132), encoded by 1162287.3.3588_21_17.peg.
- H+ + Precorrin 8 -> Hydrogenobyrinate in the cytoplasm. precorrin-8X methylmutase (EC 5.4.1.2), encoded by 1162287.3.3584_25.peg.
- 2 ATP + 2 L-glutamine + H2O + Hydrogenobyrinate -> 2 ADP + 2 L-glutamate + H+ + Hydrogenobyrinate a,c diamide + Diphosphate in the cytoplasm. Hydrogenobyrinate  <=> Hydrogenobyrinate a,c diamide (EC 6.3.5.9, 6.3.5.11), encoded by 1162287.3.1652_27.peg.
- ATP + Co2+ + H2O + Hydrogenobyrinate a,c diamide -> ADP + Cob(II)yrinate a,c diamide + 3 H+ + phosphate in the cytoplasm. cobaltochelatase (EC 6.6.1.2), encoded by 1162287.3.1650_48_47.peg or 1162287.3.1650_48_47.peg.
- 2 Cob(II)yrinate a,c diamide + NADH -> 2 Cob(I)yrinate a,c diamide + H+ + NAD+ in the cytoplasm. cob(II)yrinic acid a,c-diamide reductase (EC 1.16.8.1), encoded by UUM_RS0113290.
- ATP + Cob(I)yrinate a,c diamide + H+ -> Adenosyl cobyrinate diamide + triphosphate(5-) in the cytoplasm. cob(I)yrinic acid a,c-diamide adenosyltransferase (EC 2.5.1.17), encoded by 1162287.3.1651_29.peg or 1162287.3.3489_31.peg.
- Adenosyl cobyrinate diamide + 4 ATP + 4 L-glutamine + 4 H2O -> adenosyl-cobyric acid + 4 ADP + 4 L-glutamate + 4 H+ + 4 phosphate in the cytoplasm. adenosylcobyric acid synthase (glutamine-hydrolysing) (EC 6.3.5.10), encoded by 1162287.3.1644.peg.
- adenosyl-cobyric acid + D-1-Aminopropan-2-ol O-phosphate + ATP -> Adenosyl cobinamide phosphate + ADP + H+ + phosphate in the cytoplasm. adenosylcobinamide-phosphate synthase (EC 6.3.1.10), encoded by 1162287.3.2957_33.peg.
- dihydrosirohydrochlorin + NAD+ -> H+ + NADH + sirohydrochlorin in the cytoplasm. sirohydrochlorin dehydrogenase (NAD) (EC 1.3.1.76, 2.1.1.107), encoded by 1162287.3.1665_1_2.peg or 1162287.3.1665_1_2.peg or 1162287.3.669_2.peg.
- Fe2+ + sirohydrochlorin -> 3 H+ + Siroheme in the cytoplasm. sirohydrochlorin ferrochelatase (EC 2.1.1.107, 1.3.1.76, 4.99.1.4), no gene assigned.
- cobalt-precorrin 6 + H+ + NADPH -> cobalt-dihydro-precorrin 6 + NADP+ in the cytoplasm. precorrin-6A reductase (EC 1.3.1.54), encoded by 1162287.3.3586_15.peg.
- 2 S-Adenosyl-L-methionine + cobalt-dihydro-precorrin 6 -> 2 S-Adenosyl-L-homocysteine + CO2 + cobalt-precorrin 8 + H+ in the cytoplasm. precorrin-6Y C5,15-methyltransferase (decarboxylating) (EC 2.1.1.132), encoded by 1162287.3.3588_21_17.peg.
- cobalt-precorrin 8 <-> Cobyrinate in the cytoplasm. precorrin-8X methylmutase (EC 5.4.1.2), encoded by 1162287.3.3584_25.peg.
- 2 ATP + Cobyrinate + 2 L-glutamine + H2O -> 2 ADP + Cob(II)yrinate a,c diamide + 2 L-glutamate + H+ + Diphosphate in the cytoplasm. Cob(II)yrinate a,c-diamide synthase (glutamine-hydrolysing) (EC 6.3.1.-), encoded by 1162287.3.1652_27.peg.
- 2 S-Adenosyl-L-methionine + Coproporphyrinogen III -> 2 CO2 + 2 5-Deoxyadenosine + 2 L-methionine + Protoporphyrinogen IX in the cytoplasm. Oxygen Independent coproporphyrinogen-III oxidase (EC 1.3.99.22), no gene assigned.
- N1-(5-Phospho-alpha-D-ribosyl)-5,6-dimethylbenzimidazole + H2O -> phosphate + N1-(alpha-D-ribosyl)-5,6-dimethylbenzimidazole in the cytoplasm. alpha-ribazole 5-phosphate phosphatase (EC 3.1.3.-), no gene assigned.
- H+ + L-Threonine O-3-phosphate -> D-1-Aminopropan-2-ol O-phosphate + CO2 in the cytoplasm. threonine-phosphate decarboxylase (EC 4.1.1.81), encoded by 1162287.3.2953.peg.

Genes: 1162287.3.2896_35.peg, 1162287.3.2957_33.peg, 1162287.3.1644.peg, UUM_RS0114545, 1162287.3.2898_37.peg, UUM_RS0108310, 1162287.3.1650_48_47.peg, 1162287.3.3585_9.peg, 1162287.3.3588_21_17.peg, 1162287.3.3586_15.peg, 1162287.3.3584_25.peg, 1162287.3.1651_29.peg, 1162287.3.3489_31.peg, UUM_RS0113290, 1162287.3.1652_27.peg, UUM_RS0108380, UUM_RS0103320, 1162287.3.3587.peg, 1162287.3.3583_40.peg, 1162287.3.1541.peg, 1162287.3.1665_1_2.peg, 1162287.3.669_2.peg, 1162287.3.2953.peg